A KEGG organism pathway
Organism: Neurospora tetrasperma (Eukaryotes > Fungi > Ascomycetes > Sordariomycetes) (part 2 of 11)
Genes are placed on KEGG's reference pathway by orthology. The organism may not use every step.

[Reaction sequence 7]
Step 3: D-Fructose 6-phosphate <=> D-Fructose 1,6-bisphosphate. ATP + D-Fructose 6-phosphate <=> ADP + D-Fructose 1,6-bisphosphate (R00756, EC 2.7.1.11). Catalysed by 6-phosphofructokinase 1: NEUTE1DRAFT_52541 (NEUTE1DRAFT52541).
Step 4: D-Fructose 1,6-bisphosphate <=> Glycerone phosphate + D-Glyceraldehyde 3-phosphate (R01068, EC 4.1.2.13). Catalysed by fructose-bisphosphate aldolase, class II: NEUTE1DRAFT_116181 (NEUTE1DRAFT116181), NEUTE1DRAFT_121215 (NEUTE1DRAFT121215).
Step 5: Glycerone phosphate <=> D-Glyceraldehyde 3-phosphate. D-Glyceraldehyde 3-phosphate <=> Glycerone phosphate (R01015, EC 5.3.1.1). Catalysed by triosephosphate isomerase (TIM): NEUTE1DRAFT_117133 (NEUTE1DRAFT117133), NEUTE1DRAFT_136470 (NEUTE1DRAFT136470).
Step 6: D-Glyceraldehyde 3-phosphate <=> 3-Phospho-D-glyceroyl phosphate. D-Glyceraldehyde 3-phosphate + Orthophosphate + NAD+ <=> 3-Phospho-D-glyceroyl phosphate + NADH + H+ (R01061, EC 1.2.1.12). Catalysed by glyceraldehyde 3-phosphate dehydrogenase (phosphorylating): NEUTE1DRAFT_95191 (NEUTE1DRAFT95191).
Step 7: 3-Phospho-D-glyceroyl phosphate <=> 3-Phospho-D-glycerate. ATP + 3-Phospho-D-glycerate <=> ADP + 3-Phospho-D-glyceroyl phosphate (R01512, EC 2.7.2.3). Catalysed by phosphoglycerate kinase: NEUTE1DRAFT_116277 (NEUTE1DRAFT116277).
Step 8: 3-Phospho-D-glycerate <=> 2-Phospho-D-glycerate. 2-Phospho-D-glycerate <=> 3-Phospho-D-glycerate (R01518, EC 5.4.2.12). Catalysed by 2,3-bisphosphoglycerate-independent phosphoglycerate mutase: NEUTE1DRAFT_117878 (NEUTE1DRAFT117878).
Step 9: 2-Phospho-D-glycerate <=> Phosphoenolpyruvate. 2-Phospho-D-glycerate <=> Phosphoenolpyruvate + H2O (R00658, EC 4.2.1.11). Catalysed by enolase 1/2/3: NEUTE1DRAFT_106176 (NEUTE1DRAFT106176), NEUTE1DRAFT_118734 (NEUTE1DRAFT118734).
Step 10: Phosphoenolpyruvate <=> Pyruvate. ATP + Pyruvate <=> ADP + Phosphoenolpyruvate (R00200, EC 2.7.1.40). Catalysed by pyruvate kinase: NEUTE1DRAFT_117768 (NEUTE1DRAFT117768).

[Reaction sequence 8]
Step 1: L-Leucine <=> 4-Methyl-2-oxopentanoate. L-Leucine + 2-Oxoglutarate <=> 4-Methyl-2-oxopentanoate + L-Glutamate (R01090, EC 2.6.1.42). Catalysed by branched-chain amino acid aminotransferase: NEUTE1DRAFT_118046, NEUTE1DRAFT_56468, NEUTE1DRAFT_71201.
Step 2: 4-Methyl-2-oxopentanoate + Enzyme N6-(lipoyl)lysine => [Dihydrolipoyllysine-residue (2-methylpropanoyl)transferase] S-(3-methylbutanoyl)dihydrolipoyllysine. 4-Methyl-2-oxopentanoate + Thiamin diphosphate <=> 3-Methyl-1-hydroxybutyl-ThPP + CO2 (R07601, EC 1.2.4.4). Catalysed by 2-oxoisovalerate dehydrogenase E1 component subunit alpha: NEUTE1DRAFT_124643 (NEUTE1DRAFT124643); 2-oxoisovalerate dehydrogenase E1 component subunit beta: NEUTE1DRAFT_88048 (NEUTE1DRAFT88048). Then: 3-Methyl-1-hydroxybutyl-ThPP + Enzyme N6-(lipoyl)lysine <=> [Dihydrolipoyllysine-residue (2-methylpropanoyl)transferase] S-(3-methylbutanoyl)dihydrolipoyllysine + Thiamin diphosphate (R07602, EC 1.2.4.4). Catalysed by 2-oxoisovalerate dehydrogenase E1 component subunit alpha: NEUTE1DRAFT_124643; 2-oxoisovalerate dehydrogenase E1 component subunit beta: NEUTE1DRAFT_88048.
Step 3: [Dihydrolipoyllysine-residue (2-methylpropanoyl)transferase] S-(3-methylbutanoyl)dihydrolipoyllysine <=> 3-Methylbutanoyl-CoA + Enzyme N6-(dihydrolipoyl)lysine. 3-Methylbutanoyl-CoA + Enzyme N6-(dihydrolipoyl)lysine <=> CoA + [Dihydrolipoyllysine-residue (2-methylpropanoyl)transferase] S-(3-methylbutanoyl)dihydrolipoyllysine (R04097, EC 2.3.1.168). Catalysed by 2-oxoisovalerate dehydrogenase E2 component (dihydrolipoyl transacylase): NEUTE1DRAFT_91800 (NEUTE1DRAFT91800).
Step 4: Enzyme N6-(dihydrolipoyl)lysine <=> Enzyme N6-(lipoyl)lysine. Reaction R07618 (NEUTE1DRAFT_85959), as in step 6 of reaction sequence 3.
Step 5: From the product of step 3: 3-Methylbutanoyl-CoA <=> 3-Methylcrotonyl-CoA. 3-Methylbutanoyl-CoA + FAD <=> 3-Methylcrotonyl-CoA + FADH2 (R04095, EC 1.3.8.4, 1.3.8.7). Catalysed by acyl-CoA dehydrogenase: NEUTE1DRAFT_127677 (NEUTE1DRAFT127677), NEUTE1DRAFT_90322 (NEUTE1DRAFT90322); isovaleryl-CoA dehydrogenase: NEUTE1DRAFT_125284 (NEUTE1DRAFT125284).
Step 6: 3-Methylcrotonyl-CoA <=> 3-Methylglutaconyl-CoA. ATP + 3-Methylcrotonyl-CoA + HCO3- <=> ADP + Orthophosphate + 3-Methylglutaconyl-CoA (R04138, EC 6.4.1.4). Catalysed by 3-methylcrotonyl-CoA carboxylase alpha subunit: NEUTE1DRAFT_150843 (NEUTE1DRAFT150843); 3-methylcrotonyl-CoA carboxylase beta subunit: NEUTE1DRAFT_70482 (NEUTE1DRAFT70482).
Step 7: 3-Methylglutaconyl-CoA <=> (S)-3-Hydroxy-3-methylglutaryl-CoA. (S)-3-Hydroxy-3-methylglutaryl-CoA <=> 3-Methylglutaconyl-CoA + H2O (R02085, EC 4.2.1.18). Catalysed by methylglutaconyl-CoA hydratase: NEUTE1DRAFT_85151 (NEUTE1DRAFT85151).
Step 8: (S)-3-Hydroxy-3-methylglutaryl-CoA <=> Acetoacetate. (S)-3-Hydroxy-3-methylglutaryl-CoA <=> Acetyl-CoA + Acetoacetate (R01360, EC 4.1.3.4). Catalysed by hydroxymethylglutaryl-CoA lyase: NEUTE1DRAFT_147370 (NEUTE1DRAFT147370).

[Reaction sequence 9 (genes listed for only part of it)]
Step 1: L-Aspartate <=> 4-Phospho-L-aspartate. ATP + L-Aspartate <=> ADP + 4-Phospho-L-aspartate (R00480, EC 2.7.2.4). Catalysed by aspartate kinase: NEUTE1DRAFT_115726 (NEUTE1DRAFT115726).
Step 2: 4-Phospho-L-aspartate <=> L-Aspartate 4-semialdehyde. L-Aspartate 4-semialdehyde + Orthophosphate + NADP+ <=> 4-Phospho-L-aspartate + NADPH + H+ (R02291, EC 1.2.1.11). Catalysed by aspartate-semialdehyde dehydrogenase: NEUTE1DRAFT_92891 (NEUTE1DRAFT92891).
Step 3: L-Aspartate 4-semialdehyde <=> L-Homoserine. L-Homoserine + NAD+ <=> L-Aspartate 4-semialdehyde + NADH + H+ (R01773, EC 1.1.1.3). Catalysed by homoserine dehydrogenase: NEUTE1DRAFT_118234 (NEUTE1DRAFT118234). Alternatively: L-Homoserine + NADP+ <=> L-Aspartate 4-semialdehyde + NADPH + H+ (R01775, EC 1.1.1.3). Catalysed by homoserine dehydrogenase: NEUTE1DRAFT_118234.
Step 4: L-Homoserine <=> O-Succinyl-L-homoserine. Succinyl-CoA + L-Homoserine <=> CoA + O-Succinyl-L-homoserine (R01777, EC 2.3.1.46). Catalysed by homoserine O-acetyltransferase/O-succinyltransferase: NEUTE1DRAFT_80134 (NEUTE1DRAFT80134).
Step 5: O-Succinyl-L-homoserine <=> L-Cystathionine. O-Succinyl-L-homoserine + L-Cysteine <=> L-Cystathionine + Succinate (R03260, EC 2.5.1.48). Catalysed by cystathionine gamma-synthase: NEUTE1DRAFT_131251 (NEUTE1DRAFT131251), NEUTE1DRAFT_70133 (NEUTE1DRAFT70133), NEUTE1DRAFT_88452 (NEUTE1DRAFT88452).
Step 6: From the product of step 3: L-Homoserine <=> O-Phospho-L-homoserine. ATP + L-Homoserine <=> ADP + O-Phospho-L-homoserine (R01771, EC 2.7.1.39). Catalysed by homoserine kinase: NEUTE1DRAFT_127198 (NEUTE1DRAFT127198).
Step 7: O-Phospho-L-homoserine <=> L-Cystathionine. Reaction R13363. No gene is listed for this step.
Step 8: L-Cystathionine <=> L-Homocysteine. L-Cystathionine + H2O <=> L-Homocysteine + Ammonia + Pyruvate (R01286, EC 4.4.1.13). Catalysed by cysteine-S-conjugate beta-lyase: NEUTE1DRAFT_60956 (NEUTE1DRAFT60956).
Step 9: L-Homocysteine <=> L-Methionine. 5-Methyltetrahydropteroyltri-L-glutamate + L-Homocysteine <=> Tetrahydropteroyltri-L-glutamate + L-Methionine (R04405, EC 2.1.1.14). Catalysed by 5-methyltetrahydropteroyltriglutamate--homocysteine methyltransferase: NEUTE1DRAFT_121966 (NEUTE1DRAFT121966).

[Reaction sequence 10]
Step 1: ADP <=> dADP. dADP + Thioredoxin disulfide + H2O <=> Thioredoxin + ADP (R02017, EC 1.17.4.1). Catalysed by ribonucleoside-diphosphate reductase subunit M1: NEUTE1DRAFT_123455 (NEUTE1DRAFT123455); ribonucleoside-diphosphate reductase subunit M2: NEUTE1DRAFT_116815 (NEUTE1DRAFT116815).
Step 2: dADP <=> dATP. ATP + dADP <=> ADP + dATP (R01137, EC 2.7.4.6). Catalysed by nucleoside-diphosphate kinase: NEUTE1DRAFT_115697 (NEUTE1DRAFT115697).
Step 3: New starting compound: GDP <=> dGDP. dGDP + Thioredoxin disulfide + H2O <=> GDP + Thioredoxin (R02019, EC 1.17.4.1). Catalysed by ribonucleoside-diphosphate reductase subunit M1: NEUTE1DRAFT_123455; ribonucleoside-diphosphate reductase subunit M2: NEUTE1DRAFT_116815.
Step 4: dGDP <=> dGTP. ATP + dGDP <=> ADP + dGTP (R01857, EC 2.7.4.6). Catalysed by nucleoside-diphosphate kinase: NEUTE1DRAFT_115697.
Step 5: New starting compound: CDP <=> dCDP. dCDP + Thioredoxin disulfide + H2O <=> Thioredoxin + CDP (R02024, EC 1.17.4.1). Catalysed by ribonucleoside-diphosphate reductase subunit M1: NEUTE1DRAFT_123455; ribonucleoside-diphosphate reductase subunit M2: NEUTE1DRAFT_116815.
Step 6: dCDP <=> dCTP. ATP + dCDP <=> ADP + dCTP (R02326, EC 2.7.4.6). Catalysed by nucleoside-diphosphate kinase: NEUTE1DRAFT_115697.
Step 7: New starting compound: UDP <=> dUDP. dUDP + Thioredoxin disulfide + H2O <=> Thioredoxin + UDP (R02018, EC 1.17.4.1). Catalysed by ribonucleoside-diphosphate reductase subunit M1: NEUTE1DRAFT_123455; ribonucleoside-diphosphate reductase subunit M2: NEUTE1DRAFT_116815.
Step 8: dUDP <=> dUTP. ATP + dUDP <=> ADP + dUTP (R02331, EC 2.7.4.6). Catalysed by nucleoside-diphosphate kinase: NEUTE1DRAFT_115697.

[Reaction sequence 11]
Step 1: Oxaloacetate <=> Phosphoenolpyruvate. ATP + Oxaloacetate <=> ADP + Phosphoenolpyruvate + CO2 (R00341, EC 4.1.1.49). Catalysed by phosphoenolpyruvate carboxykinase (ATP): NEUTE1DRAFT_87654 (NEUTE1DRAFT87654).
Step 2: Phosphoenolpyruvate <=> 2-Phospho-D-glycerate. Reaction R00658 (NEUTE1DRAFT_106176, NEUTE1DRAFT_118734), as in step 9 of reaction sequence 7.
Step 3: 2-Phospho-D-glycerate <=> 3-Phospho-D-glycerate. Reaction R01518 (NEUTE1DRAFT_117878), as in step 8 of reaction sequence 7.
Step 4: 3-Phospho-D-glycerate <=> 3-Phospho-D-glyceroyl phosphate. Reaction R01512 (NEUTE1DRAFT_116277), as in step 7 of reaction sequence 7.
Step 5: 3-Phospho-D-glyceroyl phosphate <=> D-Glyceraldehyde 3-phosphate. Reaction R01061 (NEUTE1DRAFT_95191), as in step 6 of reaction sequence 7.
Step 6: D-Glyceraldehyde 3-phosphate <=> Glycerone phosphate. Reaction R01015 (NEUTE1DRAFT_117133, NEUTE1DRAFT_136470), as in step 5 of reaction sequence 7.
Step 7: Glycerone phosphate + D-Glyceraldehyde 3-phosphate <=> D-Fructose 1,6-bisphosphate. Reaction R01068 (NEUTE1DRAFT_116181, NEUTE1DRAFT_121215), as in step 4 of reaction sequence 7.
Step 8: D-Fructose 1,6-bisphosphate <=> D-Fructose 6-phosphate. D-Fructose 1,6-bisphosphate + H2O <=> D-Fructose 6-phosphate + Orthophosphate (R00762, EC 3.1.3.11). Catalysed by fructose-1,6-bisphosphatase I: NEUTE1DRAFT_87200 (NEUTE1DRAFT87200).

[Reaction sequence 12]
Step 1: Phosphoenolpyruvate + D-Erythrose 4-phosphate <=> 2-Dehydro-3-deoxy-D-arabino-heptonate 7-phosphate. Phosphoenolpyruvate + D-Erythrose 4-phosphate + H2O <=> 2-Dehydro-3-deoxy-D-arabino-heptonate 7-phosphate + Orthophosphate (R01826, EC 2.5.1.54). Catalysed by 3-deoxy-7-phosphoheptulonate synthase: NEUTE1DRAFT_72822 (NEUTE1DRAFT72822), NEUTE1DRAFT_74530 (NEUTE1DRAFT74530), NEUTE1DRAFT_87517 (NEUTE1DRAFT87517).
Step 2: 2-Dehydro-3-deoxy-D-arabino-heptonate 7-phosphate <=> 3-Dehydroquinate. 2-Dehydro-3-deoxy-D-arabino-heptonate 7-phosphate <=> 3-Dehydroquinate + Orthophosphate (R03083, EC 4.2.3.4). Catalysed by pentafunctional AROM polypeptide: NEUTE1DRAFT_147102 (NEUTE1DRAFT147102).
Step 3: 3-Dehydroquinate <=> 3-Dehydroshikimate. 3-Dehydroquinate <=> 3-Dehydroshikimate + H2O (R03084, EC 4.2.1.10). Catalysed by 3-dehydroquinate dehydratase I: NEUTE1DRAFT_75146 (NEUTE1DRAFT75146); 3-dehydroquinate dehydratase II: NEUTE1DRAFT_131224 (NEUTE1DRAFT131224); pentafunctional AROM polypeptide: NEUTE1DRAFT_147102.
Step 4: 3-Dehydroshikimate <=> Shikimate. Shikimate + NADP+ <=> 3-Dehydroshikimate + NADPH + H+ (R02413, EC 1.1.1.25). Catalysed by pentafunctional AROM polypeptide: NEUTE1DRAFT_147102.
Step 5: Shikimate <=> Shikimate 3-phosphate. ATP + Shikimate <=> ADP + Shikimate 3-phosphate (R02412, EC 2.7.1.71). Catalysed by pentafunctional AROM polypeptide: NEUTE1DRAFT_147102.
Step 6: Shikimate 3-phosphate <=> 5-O-(1-Carboxyvinyl)-3-phosphoshikimate. Phosphoenolpyruvate + Shikimate 3-phosphate <=> Orthophosphate + 5-O-(1-Carboxyvinyl)-3-phosphoshikimate (R03460, EC 2.5.1.19). Catalysed by pentafunctional AROM polypeptide: NEUTE1DRAFT_147102.
Step 7: 5-O-(1-Carboxyvinyl)-3-phosphoshikimate <=> Chorismate. 5-O-(1-Carboxyvinyl)-3-phosphoshikimate <=> Chorismate + Orthophosphate (R01714, EC 4.2.3.5). Catalysed by chorismate synthase: NEUTE1DRAFT_84330 (NEUTE1DRAFT84330).

[Reaction sequence 13 (genes listed for only part of it)]
Step 1: 4-Hydroxybenzoate + all-trans-Polyprenyl diphosphate <=> 4-Hydroxy-3-polyprenylbenzoate. all-trans-Polyprenyl diphosphate + 4-Hydroxybenzoate <=> 4-Hydroxy-3-polyprenylbenzoate + Diphosphate (R05000, EC 2.5.1.39). Catalysed by 4-hydroxybenzoate polyprenyltransferase: NEUTE1DRAFT_83541 (NEUTE1DRAFT83541).
Step 2: 4-Hydroxy-3-polyprenylbenzoate <=> 3,4-Dihydroxy-5-polyprenylbenzoate. 4-Hydroxy-3-polyprenylbenzoate + 2 Reduced [2Fe-2S] ferredoxin + Oxygen + 2 H+ <=> 3,4-Dihydroxy-5-polyprenylbenzoate + 2 Oxidized [2Fe-2S] ferredoxin + H2O (R08770, EC 1.14.15.45). Catalysed by 4-hydroxy-3-polyprenylbenzoate 5-hydroxylase / 2-methoxy-6-polyprenylphenol 4-hydroxylase: NEUTE1DRAFT_92167 (NEUTE1DRAFT92167).
Step 3: 3,4-Dihydroxy-5-polyprenylbenzoate <=> 3-Methoxy-4-hydroxy-5-polyprenylbenzoate. 3,4-Dihydroxy-5-polyprenylbenzoate + S-Adenosyl-L-methionine <=> 3-Methoxy-4-hydroxy-5-polyprenylbenzoate + S-Adenosyl-L-homocysteine (R08771, EC 2.1.1.114). Catalysed by polyprenyldihydroxybenzoate methyltransferase / 3-demethylubiquinol 3-O-methyltransferase: NEUTE1DRAFT_69561 (NEUTE1DRAFT69561).
Step 4: 3-Methoxy-4-hydroxy-5-polyprenylbenzoate <=> 2-Polyprenyl-6-methoxyphenol. 3-Methoxy-4-hydroxy-5-polyprenylbenzoate <=> 2-Polyprenyl-6-methoxyphenol + CO2 (R08772, EC 4.1.1.130). Catalysed by 4-hydroxy-3-methoxy-5-polyprenylbenzoate decarboxylase: NEUTE1DRAFT_89102 (NEUTE1DRAFT89102).
Step 5: 2-Polyprenyl-6-methoxyphenol <=> 2-Methoxy-6-all-trans-polyprenyl-1,4-benzoquinol. 2-Polyprenyl-6-methoxyphenol + 2 Reduced [2Fe-2S] ferredoxin + Oxygen + 2 H+ <=> 2-Methoxy-6-all-trans-polyprenyl-1,4-benzoquinol + 2 Oxidized [2Fe-2S] ferredoxin + H2O (R13426, EC 1.14.15.46). Catalysed by 4-hydroxy-3-polyprenylbenzoate 5-hydroxylase / 2-methoxy-6-polyprenylphenol 4-hydroxylase: NEUTE1DRAFT_92167.
Step 6: 2-Methoxy-6-all-trans-polyprenyl-1,4-benzoquinol <=> 5-Methoxy-2-methyl-3-(all-trans-polyprenyl)benzene-1,4-diol. S-Adenosyl-L-methionine + 2-Methoxy-6-all-trans-polyprenyl-1,4-benzoquinol <=> S-Adenosyl-L-homocysteine + 5-Methoxy-2-methyl-3-(all-trans-polyprenyl)benzene-1,4-diol (R09737, EC 2.1.1.201). Catalysed by 2-methoxy-6-polyprenyl-1,4-benzoquinol methylase: NEUTE1DRAFT_87675 (NEUTE1DRAFT87675).
Step 7: 5-Methoxy-2-methyl-3-(all-trans-polyprenyl)benzene-1,4-diol => 2-Polyprenyl-3-methyl-6-methoxy-1,4-benzoquinone. Reaction R13456. No gene is listed for this step.
Step 8: 2-Polyprenyl-3-methyl-6-methoxy-1,4-benzoquinone <=> 2-Polyprenyl-3-methyl-5-hydroxy-6-methoxy-1,4-benzoquinone. 2-Polyprenyl-3-methyl-6-methoxy-1,4-benzoquinone + NADH + Oxygen <=> 2-Polyprenyl-3-methyl-5-hydroxy-6-methoxy-1,4-benzoquinone + NAD+ + H2O (R13408, EC 1.14.13.253). Catalysed by 3-demethoxyubiquinone 3-hydroxylase (NADH): NEUTE1DRAFT_87974 (NEUTE1DRAFT87974).
Step 9: 2-Polyprenyl-3-methyl-5-hydroxy-6-methoxy-1,4-benzoquinone <=> Ubiquinone. 2-Polyprenyl-3-methyl-5-hydroxy-6-methoxy-1,4-benzoquinone + S-Adenosyl-L-methionine <=> Ubiquinone + S-Adenosyl-L-homocysteine (R08781, EC 2.1.1.64). Catalysed by polyprenyldihydroxybenzoate methyltransferase / 3-demethylubiquinol 3-O-methyltransferase: NEUTE1DRAFT_69561.

[Reaction sequence 14]
Step 1: Acetyl-CoA <=> Acetoacetyl-CoA. 2 Acetyl-CoA <=> CoA + Acetoacetyl-CoA (R00238, EC 2.3.1.16, 2.3.1.9). Catalysed by acetyl-CoA C-acetyltransferase: NEUTE1DRAFT_150487 (NEUTE1DRAFT150487), NEUTE1DRAFT_78625 (NEUTE1DRAFT78625); acetyl-CoA acyltransferase 1: NEUTE1DRAFT_68512 (NEUTE1DRAFT68512), NEUTE1DRAFT_77879 (NEUTE1DRAFT77879), NEUTE1DRAFT_87502 (NEUTE1DRAFT87502).
Step 2: Acetoacetyl-CoA + Acetyl-CoA <=> (S)-3-Hydroxy-3-methylglutaryl-CoA. (S)-3-Hydroxy-3-methylglutaryl-CoA + CoA <=> Acetyl-CoA + H2O + Acetoacetyl-CoA (R01978, EC 2.3.3.10). Catalysed by hydroxymethylglutaryl-CoA synthase: NEUTE1DRAFT_118239 (NEUTE1DRAFT118239).
Step 3: (S)-3-Hydroxy-3-methylglutaryl-CoA <=> (R)-Mevalonate. (R)-Mevalonate + CoA + 2 NADP+ <=> (S)-3-Hydroxy-3-methylglutaryl-CoA + 2 NADPH + 2 H+ (R02082, EC 1.1.1.34). Catalysed by hydroxymethylglutaryl-CoA reductase (NADPH): NEUTE1DRAFT_89746 (NEUTE1DRAFT89746).
Step 4: (R)-Mevalonate <=> (R)-5-Phosphomevalonate. ATP + (R)-Mevalonate <=> ADP + (R)-5-Phosphomevalonate (R02245, EC 2.7.1.36). Catalysed by mevalonate kinase: NEUTE1DRAFT_144523 (NEUTE1DRAFT144523).
Step 5: (R)-5-Phosphomevalonate <=> (R)-5-Diphosphomevalonate. ATP + (R)-5-Phosphomevalonate <=> ADP + (R)-5-Diphosphomevalonate (R03245, EC 2.7.4.2). Catalysed by phosphomevalonate kinase: NEUTE1DRAFT_145560 (NEUTE1DRAFT145560).
Step 6: (R)-5-Diphosphomevalonate <=> Isopentenyl diphosphate. ATP + (R)-5-Diphosphomevalonate <=> ADP + Orthophosphate + Isopentenyl diphosphate + CO2 (R01121, EC 4.1.1.33). Catalysed by diphosphomevalonate decarboxylase: NEUTE1DRAFT_117918 (NEUTE1DRAFT117918).
Step 7: Isopentenyl diphosphate <=> Dimethylallyl diphosphate (R01123, EC 5.3.3.2). Catalysed by isopentenyl-diphosphate Delta-isomerase: NEUTE1DRAFT_145121 (NEUTE1DRAFT145121).

[Reaction sequence 15]
Step 1: L-Glutamate <=> N-Acetyl-L-glutamate. Acetyl-CoA + L-Glutamate <=> CoA + N-Acetyl-L-glutamate (R00259, EC 2.3.1.1). Catalysed by amino-acid N-acetyltransferase: NEUTE1DRAFT_136137 (NEUTE1DRAFT136137); glutamate N-acetyltransferase / amino-acid N-acetyltransferase: NEUTE1DRAFT_76230 (NEUTE1DRAFT76230).
Step 2: N-Acetyl-L-glutamate <=> N-Acetyl-L-glutamate 5-phosphate. ATP + N-Acetyl-L-glutamate <=> ADP + N-Acetyl-L-glutamate 5-phosphate (R02649, EC 2.7.2.8). Catalysed by N-acetyl-gamma-glutamyl-phosphate reductase / acetylglutamate kinase: NEUTE1DRAFT_150821 (NEUTE1DRAFT150821).
Step 3: N-Acetyl-L-glutamate 5-phosphate <=> N-Acetyl-L-glutamate 5-semialdehyde. N-Acetyl-L-glutamate 5-semialdehyde + Orthophosphate + NADP+ <=> N-Acetyl-L-glutamate 5-phosphate + NADPH + H+ (R03443, EC 1.2.1.38). Catalysed by N-acetyl-gamma-glutamyl-phosphate reductase / acetylglutamate kinase: NEUTE1DRAFT_150821.
Step 4: N-Acetyl-L-glutamate 5-semialdehyde <=> N-Acetylornithine. N-Acetylornithine + 2-Oxoglutarate <=> N-Acetyl-L-glutamate 5-semialdehyde + L-Glutamate (R02283, EC 2.6.1.11). Catalysed by acetylornithine aminotransferase: NEUTE1DRAFT_84346 (NEUTE1DRAFT84346).
Step 5: N-Acetylornithine <=> L-Ornithine. N-Acetylornithine + H2O <=> Acetate + L-Ornithine (R00669, EC 3.5.1.16). Catalysed by acetylornithine deacetylase: NEUTE1DRAFT_47379 (NEUTE1DRAFT47379). Alternatively: N-Acetylornithine + L-Glutamate <=> L-Ornithine + N-Acetyl-L-glutamate (R02282, EC 2.3.1.35). Catalysed by glutamate N-acetyltransferase / amino-acid N-acetyltransferase: NEUTE1DRAFT_76230.

[Reaction sequence 16]
Step 1: Acetyl-CoA + Oxaloacetate <=> Citrate. Reaction R00351 (NEUTE1DRAFT_130430, NEUTE1DRAFT_133657), as in step 1 of reaction sequence 3.
Step 2: Citrate <=> cis-Aconitate. Reaction R01325 (NEUTE1DRAFT_117841), as in step 2 of reaction sequence 3.
Step 3: cis-Aconitate <=> Isocitrate. Reaction R01900 (NEUTE1DRAFT_117841), as in step 2 of reaction sequence 3.
Step 4: Isocitrate <=> Glyoxylate. Isocitrate <=> Succinate + Glyoxylate (R00479, EC 4.1.3.1). Catalysed by isocitrate/methylisocitrate lyase: NEUTE1DRAFT_143773 (NEUTE1DRAFT143773), NEUTE1DRAFT_92288 (NEUTE1DRAFT92288).
Step 5: Acetyl-CoA + Glyoxylate <=> (S)-Malate. (S)-Malate + CoA <=> Acetyl-CoA + H2O + Glyoxylate (R00472, EC 2.3.3.9). Catalysed by malate synthase: NEUTE1DRAFT_113578 (NEUTE1DRAFT113578).
Step 6: (S)-Malate <=> Oxaloacetate. Reaction R00342 (NEUTE1DRAFT_116885, NEUTE1DRAFT_59383), as in step 10 of reaction sequence 3.

[Reaction sequence 17 (genes listed for only part of it)]
Step 1: Geranylgeranyl diphosphate <=> Prephytoene diphosphate. 2 Geranylgeranyl diphosphate <=> Diphosphate + Prephytoene diphosphate (R02065, EC 2.5.1.32). Catalysed by 15-cis-phytoene synthase / lycopene beta-cyclase: NEUTE1DRAFT_53791 (NEUTE1DRAFT53791).
Step 2: Prephytoene diphosphate <=> 15-cis-Phytoene. Prephytoene diphosphate <=> Diphosphate + 15-cis-Phytoene (R04218, EC 2.5.1.32). Catalysed by 15-cis-phytoene synthase / lycopene beta-cyclase: NEUTE1DRAFT_53791.
Step 3: 15-cis-Phytoene <=> 15,9'-dicis-Phytofluene. Reaction R09653. No gene is listed for this step.
Step 4: 15,9'-dicis-Phytofluene <=> 9,15,9'-tricis-zeta-Carotene. Reaction R09654. No gene is listed for this step.
Step 5: 9,15,9'-tricis-zeta-Carotene <=> 9,9'-dicis-zeta-Carotene. Reaction R09655. No gene is listed for this step.
Step 6: 9,9'-dicis-zeta-Carotene <=> 7,9,9'-tricis-Neurosporene. Reaction R09656. No gene is listed for this step.
Step 7: 7,9,9'-tricis-Neurosporene <=> 7,9,7',9'-tetracis-Lycopene. Reaction R09658. No gene is listed for this step.
Step 8: 7,9,7',9'-tetracis-Lycopene <=> Lycopene. Reaction R07512. No gene is listed for this step.
Step 9: From the product of step 2: 15-cis-Phytoene <=> all-trans-Phytofluene. 15-cis-Phytoene + Acceptor <=> all-trans-Phytofluene + Reduced acceptor (R09692, EC 1.3.99.30). Catalysed by phytoene desaturase (3,4-didehydrolycopene-forming): NEUTE1DRAFT_92886 (NEUTE1DRAFT92886).
Step 10: all-trans-Phytofluene <=> all-trans-zeta-Carotene. all-trans-Phytofluene + Acceptor <=> all-trans-zeta-Carotene + Reduced acceptor (R04787, EC 1.3.99.30). Catalysed by phytoene desaturase (3,4-didehydrolycopene-forming): NEUTE1DRAFT_92886.
Step 11: all-trans-zeta-Carotene <=> all-trans-Neurosporene. all-trans-zeta-Carotene + Reduced acceptor + Oxygen <=> all-trans-Neurosporene + 2 H2O + Acceptor (R04798, EC 1.3.99.30). Catalysed by phytoene desaturase (3,4-didehydrolycopene-forming): NEUTE1DRAFT_92886.
Step 12: all-trans-Neurosporene <=> Lycopene. all-trans-Neurosporene + Reduced acceptor + Oxygen <=> Lycopene + Acceptor + 2 H2O (R04800, EC 1.3.99.30). Catalysed by phytoene desaturase (3,4-didehydrolycopene-forming): NEUTE1DRAFT_92886.

[Reaction sequence 18]
Step 1: UDP <=> dUDP. Reaction R02018 (NEUTE1DRAFT_123455, NEUTE1DRAFT_116815), as in step 7 of reaction sequence 10.
Step 2: dUDP <=> dUTP. Reaction R02331 (NEUTE1DRAFT_115697), as in step 8 of reaction sequence 10.
Step 3: dUTP <=> dUMP. dUTP + H2O <=> dUMP + Diphosphate (R02100, EC 3.6.1.23). Catalysed by dUTP diphosphatase: NEUTE1DRAFT_53084 (NEUTE1DRAFT53084).
Step 4: dUMP <=> dTMP. dUMP + 5,10-Methylenetetrahydrofolate <=> Dihydrofolate + dTMP (R02101, EC 2.1.1.45). Catalysed by thymidylate synthase: NEUTE1DRAFT_66670 (NEUTE1DRAFT66670).
Step 5: dTMP <=> dTDP. ATP + dTMP <=> ADP + dTDP (R02094, EC 2.7.4.9). Catalysed by dTMP kinase: NEUTE1DRAFT_77740 (NEUTE1DRAFT77740).
Step 6: dTDP <=> dTTP. ATP + dTDP <=> ADP + dTTP (R02093, EC 2.7.4.6). Catalysed by nucleoside-diphosphate kinase: NEUTE1DRAFT_115697.

[Reaction sequence 19]
Step 1: IMP <=> Xanthosine 5'-phosphate. IMP + NAD+ + H2O <=> Xanthosine 5'-phosphate + NADH + H+ (R01130, EC 1.1.1.205). Catalysed by IMP dehydrogenase: NEUTE1DRAFT_91296 (NEUTE1DRAFT91296).
Step 2: Xanthosine 5'-phosphate <=> GMP. ATP + Xanthosine 5'-phosphate + Ammonia <=> AMP + Diphosphate + GMP (R01230, EC 6.3.5.2). Catalysed by GMP synthase (glutamine-hydrolysing): NEUTE1DRAFT_124018 (NEUTE1DRAFT124018). Alternatively: ATP + Xanthosine 5'-phosphate + L-Glutamine + H2O <=> AMP + Diphosphate + GMP + L-Glutamate (R01231, EC 6.3.5.2). Catalysed by GMP synthase (glutamine-hydrolysing): NEUTE1DRAFT_124018.
Step 3: GMP <=> GDP. ATP + GMP <=> ADP + GDP (R00332, EC 2.7.4.8). Catalysed by guanylate kinase: NEUTE1DRAFT_116455 (NEUTE1DRAFT116455).
Step 4: GDP <=> GTP. ATP + GDP <=> ADP + GTP (R00330, EC 2.7.4.6). Catalysed by nucleoside-diphosphate kinase: NEUTE1DRAFT_115697.

[Reaction sequence 20]
Step 1: UMP <=> UDP. ATP + UMP <=> ADP + UDP (R00158, EC 2.7.4.14). Catalysed by UMP-CMP kinase: NEUTE1DRAFT_16968 (NEUTE1DRAFT16968), NEUTE1DRAFT_93151 (NEUTE1DRAFT93151).
Step 2: UDP <=> UTP. ATP + UDP <=> ADP + UTP (R00156, EC 2.7.4.6). Catalysed by nucleoside-diphosphate kinase: NEUTE1DRAFT_115697.
Step 3: UTP <=> CTP. ATP + UTP + Ammonia <=> ADP + Orthophosphate + CTP (R00571, EC 6.3.4.2). Catalysed by CTP synthase: NEUTE1DRAFT_122293 (NEUTE1DRAFT122293). Alternatively: ATP + UTP + L-Glutamine + H2O <=> ADP + Orthophosphate + CTP + L-Glutamate (R00573, EC 6.3.4.2). Catalysed by CTP synthase: NEUTE1DRAFT_122293.
Step 4: CTP <=> CDP. ATP + CDP <=> ADP + CTP (R00570, EC 2.7.4.6). Catalysed by nucleoside-diphosphate kinase: NEUTE1DRAFT_115697.

[Reaction sequence 21]
Step 1: Tetrahydrofolate <=> 5,10-Methylenetetrahydrofolate. 5,10-Methylenetetrahydrofolate + Glycine + H2O <=> Tetrahydrofolate + L-Serine (R00945, EC 2.1.2.1). Catalysed by glycine hydroxymethyltransferase: NEUTE1DRAFT_117868 (NEUTE1DRAFT117868), NEUTE1DRAFT_67972 (NEUTE1DRAFT67972).
Step 2: 5,10-Methylenetetrahydrofolate <=> 5,10-Methenyltetrahydrofolate. 5,10-Methylenetetrahydrofolate + NADP+ <=> 5,10-Methenyltetrahydrofolate + NADPH (R01220, EC 1.5.1.5). Catalysed by methylenetetrahydrofolate dehydrogenase (NADP+) / methenyltetrahydrofolate cyclohydrolase / formyltetrahydrofolate synthetase: NEUTE1DRAFT_88125 (NEUTE1DRAFT88125). Alternatively: 5,10-Methylenetetrahydrofolate + NAD+ <=> 5,10-Methenyltetrahydrofolate + NADH (R01218, EC 1.5.1.15). Catalysed by methylenetetrahydrofolate dehydrogenase (NAD+): NEUTE1DRAFT_90232 (NEUTE1DRAFT90232).
Step 3: 5,10-Methenyltetrahydrofolate <=> 10-Formyltetrahydrofolate. 5,10-Methenyltetrahydrofolate + H2O <=> 10-Formyltetrahydrofolate + H+ (R01655, EC 3.5.4.9). Catalysed by methylenetetrahydrofolate dehydrogenase (NADP+) / methenyltetrahydrofolate cyclohydrolase / formyltetrahydrofolate synthetase: NEUTE1DRAFT_88125.
Step 4: 10-Formyltetrahydrofolate <=> Tetrahydrofolate. Tetrahydrofolate + Formate + ATP <=> ADP + Orthophosphate + 10-Formyltetrahydrofolate (R00943, EC 6.3.4.3). Catalysed by methylenetetrahydrofolate dehydrogenase (NADP+) / methenyltetrahydrofolate cyclohydrolase / formyltetrahydrofolate synthetase: NEUTE1DRAFT_88125.

[Reaction sequence 22]
Step 1: Palmitoyl-CoA <=> 3-Dehydrosphinganine. Palmitoyl-CoA + L-Serine <=> 3-Dehydrosphinganine + CoA + CO2 (R01281, EC 2.3.1.50). Catalysed by serine palmitoyltransferase: NEUTE1DRAFT_146595 (NEUTE1DRAFT146595), NEUTE1DRAFT_147718 (NEUTE1DRAFT147718).
Step 2: 3-Dehydrosphinganine <=> Sphinganine. Sphinganine + NADP+ <=> 3-Dehydrosphinganine + NADPH + H+ (R02978, EC 1.1.1.102). Catalysed by 3-dehydrosphinganine reductase: NEUTE1DRAFT_146479 (NEUTE1DRAFT146479).
Step 3: Sphinganine <=> Dihydroceramide. Acyl-CoA + Sphinganine <=> CoA + Dihydroceramide (R06517, EC 2.3.1.297). Catalysed by very-long-chain ceramide synthase: NEUTE1DRAFT_150581 (NEUTE1DRAFT150581), NEUTE1DRAFT_81502 (NEUTE1DRAFT81502).
Step 4: Dihydroceramide <=> N-Acylsphingosine. Dihydroceramide + 2 Ferrocytochrome b5 + Oxygen + 2 H+ <=> N-Acylsphingosine + 2 Ferricytochrome b5 + 2 H2O (R06519, EC 1.14.19.17). Catalysed by sphingolipid 4-desaturase/C4-monooxygenase: NEUTE1DRAFT_56362 (NEUTE1DRAFT56362).
Step 5: N-Acylsphingosine <=> Sphingosine. N-Acylsphingosine + H2O <=> Fatty acid + Sphingosine (R01494, EC 3.5.1.23). Catalysed by neutral ceramidase: NEUTE1DRAFT_131682 (NEUTE1DRAFT131682), NEUTE1DRAFT_76518 (NEUTE1DRAFT76518).

The pathway described above: Metabolic pathways - Neurospora tetrasperma
KEGG pathway nte01100
